Exchange/demand reaction in Streptococcus agalactiae FSL S3 137
Subsystem of AGORA2 Streptococcus agalactiae FSL S3 137, a genome-scale metabolic model of Streptococcus agalactiae FSL S3 137, version 2.01. It holds 471 reactions and 123 genes.

1. Demand for ATP, Cytosolic
   ATP + H2O => ADP + H+ + phosphate  (cytosol)

2. DNA replication
   => DNA replication  (cytosol)
   Genes: (WP_000246611.1 or SAG0043_RS119780) and SAG0043_RS120485 and SAG0043_RS112480 and unknown gene and SAG0043_RS117170 and (WP_001152975.1 or SAG0043_RS116090) and (SAG0043_RS115820 or dnaA [WP_000138202.1]) and SAG0043_RS116870 and (WP_000838186.1 or WP_000734875.1 or SAG0043_RS118875) and (SAG0043_RS113145 or QOR44_RS03030 [WP_001106189.1] or gyrB [WP_000134196.1]) and unknown gene and SAG0043_RS111330 and SAG0043_RS111670 and SAG0043_RS116490 and (SAG0043_RS113315 or WP_000221690.1) and SAG0043_RS115825 and SAG0043_RS113440 and SAG0043_RS116675 and (SAG0043_RS119545 or SAG0043_RS116185) and SAG0043_RS120385 and (SAG0043_RS117855 or WP_000609568.1 or SAG0043_RS113850) and (QOR44_RS07790 [WP_000351869.1] or SAG0043_RS113320) and SAG0043_RS120480

3. Protein biosynthesis
   => Protein biosynthesis  (cytosol)
   Genes: SAG0043_RS111885 and SAG0043_RS112805 and SAG0043_RS116760 and SAG0043_RS118370 and SAG0043_RS116385 and SAG0043_RS118450 and SAG0043_RS117435 and SAG0043_RS115360 and SAG0043_RS118865 and SAG0043_RS118415 and SAG0043_RS115365 and SAG0043_RS118470 and SAG0043_RS114210 and SAG0043_RS115340 and SAG0043_RS118490 and SAG0043_RS117950 and SAG0043_RS114205 and SAG0043_RS119220 and (SAG0043_RS118435 or SAG0043_RS114130) and SAG0043_RS118485 and SAG0043_RS113660 and SAG0043_RS118380 and SAG0043_RS118480 and SAG0043_RS118265 and SAG0043_RS117440 and SAG0043_RS111305 and SAG0043_RS118405 and SAG0043_RS113845 and SAG0043_RS118445 and SAG0043_RS116140 and SAG0043_RS119490 and SAG0043_RS112575 and SAG0043_RS118460 and SAG0043_RS115630 and SAG0043_RS118440 and SAG0043_RS115170 and SAG0043_RS118385 and SAG0043_RS116395 and SAG0043_RS118410 and SAG0043_RS118500 and SAG0043_RS118425 and SAG0043_RS115765 and SAG0043_RS115370 and SAG0043_RS117235 and SAG0043_RS111395 and unknown gene and SAG0043_RS111895 and (fmt [WP_000163893.1] or SAG0043_RS111665) and SAG0043_RS112375 and SAG0043_RS115095 and SAG0043_RS118505 and SAG0043_RS117465 and SAG0043_RS118465 and SAG0043_RS117490 and SAG0043_RS114510 and SAG0043_RS114325 and SAG0043_RS115615 and SAG0043_RS118475 and SAG0043_RS119170 and SAG0043_RS118420 and SAG0043_RS118430 and SAG0043_RS113665 and SAG0043_RS118495 and SAG0043_RS115935 and SAG0043_RS119100 and SAG0043_RS112305 and SAG0043_RS113655 and SAG0043_RS112335 and SAG0043_RS115875 and unknown gene and SAG0043_RS119095 and SAG0043_RS119495 and SAG0043_RS119160 and SAG0043_RS118455 and SAG0043_RS117050 and SAG0043_RS115375 and SAG0043_RS113855

4. RNA transcription
   => RNA transcription  (cytosol)
   Genes: SAG0043_RS118150 and SAG0043_RS117940 and SAG0043_RS117935 and (WP_000754611.1 or SAG0043_RS118005) and SAG0043_RS118375 and (rpoD [WP_000818341.1] or SAG0043_RS118880) and SAG0043_RS119245 and SAG0043_RS117175 and SAG0043_RS117190 and SAG0043_RS119310 and SAG0043_RS117195 and unknown genes

Boundary reactions, cytosol, leaves the system: 5-deoxyribose; 5-Methylthio-D-ribose; Hydroquinone; Sodium; Biotin; 5-Deoxyadenosine; teichuronic acid (GlcA + GalNac, 45 repeating unit).

Boundary reactions, cytosol, both ways: 4,5-dihydroxy-2,3-pentanedione; Produced biomass; Peptidoglycan polymer (n-1 subunits); Sulfur.

Boundary reactions, extracellular space, both ways: 1-hydroxy S-ibuprofen; 1-hydroxy S-ibuprofen-glucuronide; 1-OH-midazolam-glucuronide; 1-OH-midazolam; meso-2,6-Diaminoheptanedioate; 2-hydroxy-atorvastatin-acid / ortho-hydroxy-atorvastatin acid; 2-hydroxy-atorvastatin-acyl-glucuronide; 2-hydroxy-atorvastatin-lactone / ortho-hydroxy-atorvastatin lactone; 2-hydroxy-atorvastatin-lactone-glucuronide; 2-hydroxy-S-ibuprofen; 2-hydroxy S-ibuprofen-glucuronide; 2-Hydroxycarbamazepine; 2-Hydroxy Carbamazepine Glucuronide; 2-Hydroxymetronidazole; 2-Hydroxymetronidazole Glucuronide; 3-hydroxy S-ibuprofen; 3-hydroxy S-ibuprofen-glucuronide; 3-methoxy-acetaminophen; 3-Hydroxycarbamazepine; 3-Hydroxy Carbamazepine Glucuronide; 3-Hydroxydesloratadine; 3-Hydroxydesloratadine Glucuronide; 3-Hydroxy N-Desethylamiodarone (3-Hydroxy_MDEA) (M8); 3-Hydroxy N-Desethylamiodarone Glucuronide (3-Hydroxy_MDEA_Glc) (M15); 3-Hydroxymorphinan; 3-Hydroxymorphinan O-Glucuronide; 4-Dehydroxytempol; 4-Dehydroxytempol 1-O-Glucuronide; 4-OH-midazolam-glucuronide; 4-Hydroxydiclofenac; 4-Hydroxydiclofenac Glucuronide; 4-Hydroxybenzyl Ketoprofen; 4-Hydroxybenzyl Ketoprofen Glucuronide; 4-Hydroxy Levamisole (M1); 4-Hydroxy Levamisole Glucuronide; 4-Hydroxymethamphetamine; 4-Hydroxymethamphetamine Glucuronide; 4-Hydroxypropanolol; 4-Hydroxypropranolol Glucuronide; 4-Hydroxytriazolam; 4-Hydroxy Triazolam Glucuronide; 4-Hydroxyvoriconazole; 4-Hydroxyvoriconazole Glucuronide; 4-OH-midazolam; 5-Hydroxy-Sulfapyridine; 5-Hydroxy-Sulfapyridine-O-Glucuronide; 5-hydroxy-fluvastatin; 5-hydroxy-fluvastatin-glucuronide; 6-beta-OH-gliclazide; 6-beta-OH-gliclazide-glucuronide; 6-hydroxy-fluvastatin; 6-hydroxy-fluvastatin-glucuronide; 7-beta-OH-gliclazide; 7-beta-OH-gliclazide-glucuronide; 7-hydroxy-Efavirenz; 7-hydroxy-Efavirenz Glucuronide; 8,14-Dihydroxyefavirenz; 8,14-Dihydroxyefavirenz Glucuronide; 8-hydroxy-Efavirenz; 8-hydroxy-Efavirenz Glucuronide; chenodeoxycholate; N-Hydroxylated Phenacetin; N-Hydroxylated Phenacetin Glucuronide; R-6-Hydroxywarfarin; R-6-Hydroxywarfarin Glucuronate; R-7-Hydroxywarfarin; R-7-Hydroxy Warfarin Glucuronate; R-8-Hydroxywarfarin; R-8-Hydroxywarfarin Glucuronate; S-4-Hydroxywarfarin; S-4-Hydroxywarfarin Glucuronate; S-6-Hydroxywarfarin; S-6-Hydroxywarfarin Glucuronate; Acetate; Acetyl 4-Aminobenzoylglycine; Acetyl 4-Aminobenzoylglycine Glucuronide; Acetaldehyde; N-acetyl-D-glucosamine; acetaminophen/ paracetamol; Acetaminophen Glucuronide; Acetaminophen glucuronide; N-acetylneuraminate; (R)-Acetoin; Adenine; Adenosylcobalamin; L-alanine; L-alanyl-L-aspartate; L-alanyl-L-glutamine; L-alanyl-L-glutamate; L-alanylglycine; L-alanyl-L-histidine; L-alanyl-L-leucine; L-alanyl-L-threonine; 4-Hydroxyalprazolam; 4-Hydroxyalprazolam Glucuronide; Alpha-Hydroxyalprazolam; Alpha-Hydroxyalprazolam Glucuronide; Desmethylalfentanil (AM14); Desmethylalfentanil Glucuronide (AM14 Glucuronide); AM1c (cyclosporine); AM1c-glucuronide (cyclosporine); N-(4-Hydroxyphenyl)Propanamide (AM5); N-(4-Hydroxyphenyl)Propanamide Glucuronide (AM5 Glucuronide); Desmethylnoralfentanil (AM6); Desmethylnoralfentanil Glucuronide (AM6 Glucuronide); Amiodarone; Carboxylamiodarone (M12); Carboxylamiodarone Glucuronide (M19); Amiodarone Glucuronide (M16); 4-Aminobenzoylglycine; 4-Aminobenzoylglycine Glucuronide; Oxidation Product Of M3 M6; Amantadine M6 Glucuronide; L-arabinose; Arbutin; L-arginine; Arsenobetaine; L-asparagine; L-aspartate; atorvastatin-acid; atorvastatin-acyl-glucuronide / G2; atorvastatin-ether-glucuronide -G1; atorvastatin-lactone; atorvastatin-lactone-ether-glucuronide / G3; (Bis-(P-Hydroxyphenyl)-Pyridyl-2-Methane; Bis-(P-Hydroxy-Phenyl)-Pyridyl-2-Methane Glucuronide; BILR 355; BILR M10; BILR M12; BILR M14; BILR M15; BILR M16; BILR M7; Bosentan; Bosentan Glucuronide; Biotin; benzoate; Benzoic Acid Glucuronide; calcium(2+); S-carboxy ibuprofen; S-carboxy ibuprofen glucuronide; Carbamazepine; Carbamazepine Glucuronide; Cadmium; CD6168; CD6168 Glucuronide; cellobiose; L-cysteinylglycine; Chloramphenicol; Chloramphenicol 3-Glucuronide.

Boundary reactions, extracellular space, both ways: Choline; Cholate; Choline sulfate; Citrate; Chloride; Celecoxib; Carboxycelecoxib; Carboxycelecoxib Glucuronide; Celecoxib Glucuronide; Clopidogrel Carboxylic Acid; Clopidogrel Acyl-Beta-D-Glucuronide; Carbon dioxide; Co2+; L-Carnitine; cerivastatin-M1; cerivastatin-M23; crotonobetaine; Cu2+; cerivastatin-M1-glucuronide; cerivastatin-M23-glucuronide; L-cysteine; Deaminated Amiodarone (M5); Deaminated Amiodarone Glucuronide (M14); Diclofenac; Diclofenac Acyl Glucuronide; deoxycholic acid; Di-N-Desethylamiodarone (DDEA); Di-N-Desethylamiodarone Glucuronide Conjugate (DDEA_Glc); Desmethylastemizole; Desmethylastemozole Glucuronide; Gemcitabine; 2,2-Difluorodeoxyuridine; glycochenodeoxycholate; 1,4-Dihydroxy-2-naphthoate; Diacetyl; Digoxin; Digoxin 16-Glucuronide; Deleobuvir; Deleobuvir Glucuronide; 5-O-Desmethyl Donepezil; 6-O-Desmethyldonepezil; Donepezil Metabolite M11; Donepezil Metabolite M12; Donepezil Metabolite M13; Donepezil Metabolite M14; Donepezil Metabolite M9; Etravarine Dihydroxylated (M4, M5, M6); Etravarine Dihydroxylated Glucuronide; Dihydroxyvoriconazole; Dihydroxyvoriconazole Glucuronide; 2-deoxy-D-ribose; Dextrorphan; Dextrorphan O-Glucuronide; Efavirenz; Efavirenz Glucuronide; Eltrombopag; Eltrombopag Glucuronide (M2); Eltrombopag M3 (Glucuronide Conjugate); Eltrombopag M4 (Glucuronide Conjugate); Estradiol c; Estriol c; Estrone cytosol; Ethanol; Ezetimibe; Ezetimibe Glucuronide; Fe2+; Fe3+; Ferrichrome; Formate; D-Fructose; fluvastatin; fluvstatin-glucuronide; des-isopropyl-dihydro-fluvastatin-tetranor; des-isopropyl-dihydro-fluvastatin-tetranor-glucuronide; D-Galactose; galactitol; D-Glucosamine; gamma-butyrobetaine; glycocholate; glucuronide-conjugate of 3-methoxy-acetaminophen; D-glucose; D-glucuronate; L-glutamine; Galantamine; Galantamine Glucuronide; L-glutamate; Glycine; Glycyl-L-asparagine; Glycyl-L-aspartate; glycine betaine; Glycerol; Glycerol 3-phosphate; Gly-Cys; Glycyl-L-glutamine; Glycyl-L-glutamate; Glycylleucine; Glycyl-L-methionine; Glycylphenylalanine; Glycylproline; Glycyl-L-tyrosine; Gemfibrozil; Gemfibrozil 1-O-Beta-Glucuronide; Gemfibrozil M1 (4-Ring Hydroxylated Metabolite); Gemfibrozil M2 (Benzyl Alcohol Metabolite); Gemfibrozil M3 (Benzoic Acid Metabolite); M3 Glucuronide; M2 Glucuronide; M1 Glucuronide; glucuronide-thiomethyl-acetaminophen conjugate; proton; Water; Hydrogen sulfide; L-histidine; Hesperetin; Hesperetin 3,7-Diglucuronide; Hesperetin 3-O-Glucuronide (Aglycone Of Hesperidin); Hesperetin 3-O-Sulfate; Hesperetin 3-O-Glucuronide 7-Sulfate; Hesperetin 7-O-Glucuronide (Aglycone Of Hesperidin); Hesperetin 7-O-Sulfate; Hesperetin 7-O-Glucuronide 3-Sulfate; ibuprofen-S; ibuprofen acyl glucuronide; L-isoleucine; Indomethacin; Indomethacin Glucuronide; Indinavir; Indanyl Glucuronide M1; Isosorbide 5-Mononitrate; Isosorbide 5-Mononitrate 2-Beta-D-Glucuronide; potassium; Ketoprofen (2-(3-Benzoylphenyl)Propionic Acid); Ketoprofen Glucuronide; D-lactate; L-lactate; L-leucine; Losartan-E3174/ losartan-M6; Losartan; Losartan-N1-glucuronide; Losartan-M4 (glucuronide derivative); Losartan-N2-glucuronide / Losartan-M7; L-lysine; Maltose; Maltohexaose; maltotriose; D-Mannose; mannotriose (beta-1,4); Midazolam; Midazolam Glucuronide; Midazolam-Glucuronide.

Boundary reactions, extracellular space, both ways: D-Methionine; L-methionine; L-methionyl-L-alanine; L-methionine-R-sulfoxide; L-Methionine Sulfoxide; magnesium; Misonidazole; Misonidazole Glucuronide; Mn2+; D-Mannitol; Menaquinone 7; Menaquinone 8; Morphine; Morphine 3-Glucuronide; Morphine 6-Glucuronide; Metronidazole; Metronidazole Beta-D-Glucuronide; Sodium; Nicotinate; Ammonium; Nisoldipine (M5); Nisoldipine (M5) Glucuronide; Norverapamil; Norverapamil Glucuronide; O2; O-Desmethylepigalantamine; O-Desmethylepigalantamine Glucuronide; O-Desmethylgalantamine; O-Desmethylgalantamine Glucuronide; Etravarine Monohydroxylated (M1, M2, M3); Etravarine Monohydroxylated Glucuronide (M7); P-Hydroxyphenobarbital; Phenobarbital O-Glucuronide; Ornithine; L-phenylalanine; Protoheme; p-hydroxyphenylpropionic acid; 3-(3-Hydroxyphenyl)Propionate Glucuronide; Phenacetin Glucuronide; hydrogenphosphate; (R)-Pantothenate; L-proline; Probenecid; Probenecid Acyl Beta-D-Glucuronide; Prontosil; Prontosil Glucuronide; Propranolol; Propranolol Glucuronide; Paroxetine Mi; Paroxetine Mii; Paroxetine Mii Glucuronide; Paroxetine Mi Glucuronide; Putrescine; pitavastatin; pitavastatin-glucuronide; pullulan (n=1200 repeat units, alpha-1,4 and alph-1,6 bounds); pravastatin; pravastatin glucuronide; Pyridoxine; Ubiquinone-8; R406; Lactam N-Glucuronide Of R406; R529; Glucuronide R529; Regorafenib; Repaglinide; Repaglinide Acyl-Beta-D-Glucuronide; D-ribose; Riboflavin; SKF 104557 (N-Despropyl Ropinirole); SKF 104557 Carbamyl Glucuronide; SKF 96990; SKF 96990 Glucuronide; Hydroxy Ropinirole; SKF 89124 Glucuronide; rosuvastatin; rosuvastatin-glucuronide; Salicin; Sb-611855 (Intermediate Of M3); Sb_Y (Intermediate Of M4); D-glucitol; SCH 488128; SCH 57871; SCH 57871 Glucuronide; L-serine; Nw 1689 (N-Dealkylated Safinamide); Nw 1689 Acyl Glucuronide; Sulfathiazole; Sulfathiazole Glucuronide; simvastatin-acyl-glucuronide; 2-Sulfamoylacetylphenol; 2-Sulfamoylacetylphenol Glucuronide; simvastatin dihydroxy acid form; SN-38; SN38 glucuronide; sulfate; Spermidine; Sulfinpyrazone; Sulfinpyrazone Glucuronide; Sulfinpyrazone Sulfone; Sulfinpyrazone Sulfone Glucuronide; Sitagliptin; Sitagliptin M3 (Ether Glucuronide Conjugate Of A Hydroxylated Derivative); Sitagliptin M4 (N-Carbomyl Glucuronide Conjugate); Succinate; Sucrose; N-(2-Methyl-3-Chlorophenyl)-Anthranilic Acid; Taurine; taurocholate; taurochenodeoxycholate; Taurodeoxycholic acid; Troglitazone; Troglitazone Glucuronide; Thiamin; L-threonine; thiomethyl-sulphoxide-conjugate-acetaminophen; Tolfenamic Acid; Tolfenamic Acid 1A; Tolfenamic Acid 1B; Tolfenamic Acid 1X; Tolfenamic Acid 2; Tolfenamic Acid 2A; Tolfenamic Acid 3; Tolfenamic Acid 4; N-(2-Hydroxymethyl-3-Chlorophenyl)-Anthranilic Acid; N-(2-Hydroxymethyl-3-Chloro-4-Hydroxyphenyl)-Anthranilic Acid; N-(2-Formyl-3-Chlorophenyl) Anthranilic Acid; N-(2-Methyl-3- Chloro-4-Hydroxyphenyl)-Anthranilic Acid; Tolfenamic Acid M4A; N-(2-Methyl-3-Chloro-5-Hydroxyphenyl)-Anthranilic Acid; Tolfenamic Acid M5A; Tolfenamic Acid M5B; N-(2-Carboxy-3-Chlorophenyl)-Anthranilic Acid; N-(2-Methyl-3-Chloro-4-Metoxyphenyl)-Anthranilic Acid; Telmisartan; Telmisartan Glucuronide; thiomethyl-conjugate-acetaminophen; Tolcapone; Tolcapone N-Acetyl Amino Metabolite; Tolcapone N-Acetyl Amino Glucuronide; Tolcapone Amine Derivative; Tolcapone Amine Glucuronide; Tolcapone 3-Beta-D-Glucuronide; Tempol 1-O-Glucuronide And 4-O-Glucoside; Tempol 4-O-Glucoside; Tempol 4-O-Glucuronide; Tempol Hydroxylamine; Trehalose; L-tryptophan; thiomethyl-sulphoxide-acetaminophen-glucuronide.

Boundary reactions, extracellular space, both ways: L-tyrosine; uracil; Urea; L-valine; Xanthine; Zinc.